Pentose phosphate pathway in Novosphingobium pentaromativorans US6-1
Subsystem of KBase model GCF_000767465.1, a genome-scale metabolic model of Novosphingobium pentaromativorans US6-1. It holds 13 reactions and 15 genes.
The model file names no subsystems; reactions are grouped by the subsystem or pathway that their identifiers have in BiGG, VMH, KEGG or MetaCyc, so a group may be only a fragment of its pathway.

1. ATP:D-ribose 5-phosphotransferase, EC 2.7.1.15
   ATP + D-Ribose <-> ADP + H+ + ribose-5-phosphate  (cytosol)
   Genes: JI59_RS06310

2. D-ribose-5-phosphate aldose-ketose-isomerase, EC 5.3.1.6
   ribose-5-phosphate <-> D-Ribulose5-phosphate  (cytosol)
   Genes: JI59_RS00610

3. D-Ribulose-5-phosphate 3-epimerase, EC 5.1.3.1
   D-Ribulose5-phosphate <-> D-Xylulose5-phosphate  (cytosol)
   Genes: JI59_RS10640

4. D-Xylulose 5-phosphate D-glyceraldehyde-3-phosphate-lyase (adding phosphate; acetyl-phosphate-forming), EC 4.1.2.22, 4.1.2.9
   Phosphate + D-Xylulose5-phosphate -> H2O + Glyceraldehyde3-phosphate + Acetylphosphate  (cytosol)
   Genes: JI59_RS22670

5. 2-dehydro-3-deoxy-D-gluconate-6-phosphate D-glyceraldehyde-3-phosphate-lyase, EC 4.1.2.-, 4.1.2.14
   2-Keto-3-deoxy-6-phosphogluconate <-> Pyruvate + Glyceraldehyde3-phosphate  (cytosol)
   Genes: JI59_RS13665

6. sedoheptulose-7-phosphate:D-glyceraldehyde-3-phosphate glyceronetransferase, EC 2.2.1.2
   Glyceraldehyde3-phosphate + Sedoheptulose7-phosphate <-> D-fructose-6-phosphate + D-Erythrose4-phosphate  (cytosol)
   Genes: JI59_RS02620

7. Sedoheptulose-7-phosphate:D-glyceraldehyde-3-phosphate glycolaldehyde transferase, EC 2.2.1.1
   Glyceraldehyde3-phosphate + Sedoheptulose7-phosphate -> ribose-5-phosphate + D-Xylulose5-phosphate  (cytosol)

8. ATP:D-ribose-5-phosphate diphosphotransferase, EC 2.7.6.1
   ATP + ribose-5-phosphate <-> AMP + H+ + PRPP  (cytosol)
   Genes: JI59_RS22665 and JI59_RS10095 and JI59_RS19460 and JI59_RS04820

9. Deoxyribokinase, EC 2.7.1.15
   ADP + H+ + deoxyribose-5-phosphate <-> ATP + Thyminose  (cytosol)
   Genes: JI59_RS06310

10. beta-D-Glucose-6-phosphate:NADP+ 1-oxoreductase, EC 1.1.1.49
   NADP + beta-D-Glucose 6-phosphate <-> NADPH + H+ + 6-phospho-D-glucono-1-5-lactone  (cytosol)
   Genes: JI59_RS13680

11. 6-Phospho-D-glucono-1,5-lactone lactonohydrolase, EC 3.1.1.31
   H2O + 6-phospho-D-glucono-1-5-lactone -> H+ + 6-Phospho-D-gluconate  (cytosol)
   Genes: JI59_RS14305

12. 6-Phospho-D-gluconate hydro-lyase(2-dehydro-3-deoxy-6-phospho-D-gluconate-forming), EC 4.2.1.12
   6-Phospho-D-gluconate -> H2O + 2-Keto-3-deoxy-6-phosphogluconate  (cytosol)
   Genes: JI59_RS04690 and JI59_RS13675

13. D-Glucono-1,5-lactone lactonohydrolase, EC 3.1.1.17
   H2O + Gluconolactone -> H+ + GLCN  (cytosol)
   Genes: JI59_RS08290